Pathway: Taurine and hypotaurine metabolism - Brucella suis VBI22
KEGG pathway bsv00430
Organism: Brucella suis VBI22 (Prokaryotes > Bacteria > Alphaproteobacteria > Brucella)
Genes are placed on KEGG's reference pathway by orthology. The organism may not use every step.
Class: Metabolism > Metabolism of other amino acids

Reactions
- Acetyl phosphate <=> Acetate. ATP + Acetate <=> ADP + Acetyl phosphate (R00315, EC 2.7.2.1). Catalysed by acetate kinase: BSVBI22_B0382.
- L-Glutamate => 2-Oxoglutarate. L-Glutamate + NAD+ + H2O <=> 2-Oxoglutarate + Ammonia + NADH + H+ (R00243, EC 1.4.1.2). Catalysed by glutamate dehydrogenase: BSVBI22_A1815.
